2,4,6-trichlorophenol degradation in Diaphorobacter nitroreducens
Subsystem of Diaphorobacter-nitroreducens (paromita98/RECONSTRUCTION-OF-GENOME-SCALE-METABOLIC-MODEL), a genome-scale metabolic model of Diaphorobacter nitroreducens. It holds 3 reactions and 6 genes.

reaction | equation | compartment | EC | gene rule | PMID
rxn02141_c0: 3-oxoadipate:NAD+ oxidoreductase | H+ + NADH + Maleylacetate => NAD + 3-Oxoadipate | cytosol | 1.3.1.32 | NZ_CP016278_1_1146172_1147626 or NZ_CP016278_1_1242320_1243795 or NZ_CP016278_1_2094797_2096215 or NZ_CP016278_1_2209637_2208204 or NZ_CP016278_1_470053_468872 or NZ_CP016278_1_747386_745956 | -
rxn02142_c0: 3-oxoadipate:NADP+ oxidoreductase | H+ + NADPH + Maleylacetate => NADP + 3-Oxoadipate | cytosol | 1.3.1.32 | NZ_CP016278_1_1146172_1147626 or NZ_CP016278_1_1242320_1243795 or NZ_CP016278_1_2094797_2096215 or NZ_CP016278_1_2209637_2208204 or NZ_CP016278_1_470053_468872 or NZ_CP016278_1_747386_745956 | -
rxn16086_c0: maleylacetate reductase | H+ + NADH + 5-Methylmaleylacetate => NAD + 2-Methyl-3-oxoadipate | cytosol | 1.3.1.32 | NZ_CP016278_1_1146172_1147626 or NZ_CP016278_1_1242320_1243795 or NZ_CP016278_1_2094797_2096215 or NZ_CP016278_1_2209637_2208204 or NZ_CP016278_1_470053_468872 or NZ_CP016278_1_747386_745956 | -

Genes: NZ_CP016278_1_1146172_1147626, NZ_CP016278_1_1242320_1243795, NZ_CP016278_1_2094797_2096215, NZ_CP016278_1_2209637_2208204, NZ_CP016278_1_470053_468872, NZ_CP016278_1_747386_745956